One subsystem of Lactobacillus plantarum strain RI-147 (Tjmoutinho/Lactobacillus), a genome-scale metabolic model of Lactiplantibacillus plantarum: 11 reactions and 7 genes.
The model file names no subsystems; reactions are grouped by the subsystem or pathway that their identifiers have in BiGG, VMH, KEGG or MetaCyc, so a group may be only a fragment of its pathway.

1. ATP:pantothenate 4'-phosphotransferase, EC 2.7.1.33
   ATP + PAN <-> ADP + H+ + 4-phosphopantothenate  (cytosol)
   Genes: 1590_._379_._peg_._1417 or 1590_._379_._peg_._1417

2. (R)-4'-Phosphopantothenate:L-cysteine ligase, EC 6.3.2.5
   CTP + L-Cysteine + 4-phosphopantothenate -> PPi + CMP + 2 H+ + (R)-4'-Phosphopantothenoyl-L-cysteine  (cytosol)
   Genes: 1590_._379_._peg_._1253

3. ATP:pantothenate 4'-phosphotransferase, EC 2.7.1.33
   ATP + N-Pantothenoylcysteine <-> ADP + H+ + (R)-4'-Phosphopantothenoyl-L-cysteine  (cytosol)
   Genes: 1590_._379_._peg_._1417

4. N-[(R)-4'-Phosphopantothenoyl]-L-cysteine carboxy-lyase, EC 4.1.1.36
   H+ + (R)-4'-Phosphopantothenoyl-L-cysteine -> CO2 + Phosphopantetheine  (cytosol)
   Genes: 1590_._379_._peg_._1253 and 1590_._379_._peg_._1253

5. ATP:pantetheine-4'-phosphate adenylyltransferase, EC 2.7.7.3
   ATP + Phosphopantetheine <-> PPi + Dephospho-CoA  (cytosol)
   Genes: 1590_._379_._peg_._187

6. ATP:dephospho-CoA 3'-phosphotransferase, EC 2.7.1.24
   ATP + Dephospho-CoA -> ADP + CoA + H+  (cytosol)
   Genes: 1590_._379_._peg_._3053

7. ATP:pantothenate 4'-phosphotransferase, EC 2.7.1.33, 2.7.1.34
   ATP + Pantetheine <-> ADP + H+ + Phosphopantetheine  (cytosol)
   Genes: 1590_._379_._peg_._1417

8. [Acyl-carrier-protein] 4'-pantetheine-phosphohydrolase, EC 3.1.4.14
   2 H+ + Phosphopantetheine + apo-ACP -> H2O + ACP  (cytosol)

9. (R)-4'-Phosphopantothenate:L-cysteine ligase, EC 6.3.2.5, 6.3.2.51
   ATP + L-Cysteine + 4-phosphopantothenate -> PPi + AMP + 2 H+ + (R)-4'-Phosphopantothenoyl-L-cysteine  (cytosol)
   Genes: 1590_._379_._peg_._1253

10. (R)-Pantoate:NADP+ 2-oxidoreductase, EC 1.1.1.169
   NADP + Pantoate <-> NADPH + H+ + 2-Dehydropantoate  (cytosol)
   Genes: (1590_._379_._peg_._1744 or 1590_._379_._peg_._754) or (1590_._379_._peg_._1744 or 1590_._379_._peg_._754)

11. 5,10-Methylenetetrahydrofolate:3-methyl-2-oxobutanoate hydroxymethyltransferase, EC 2.1.2.11
   H2O + 3-Methyl-2-oxobutanoate + 5-10-Methylenetetrahydrofolate <-> Tetrahydrofolate + 2-Dehydropantoate  (cytosol)
   Genes: 1590_._379_._peg_._1684

Genes: 1590_._379_._peg_._1253, 1590_._379_._peg_._3053, 1590_._379_._peg_._187, 1590_._379_._peg_._1417, 1590_._379_._peg_._1744, 1590_._379_._peg_._754, 1590_._379_._peg_._1684

Subsystem: Pantothenate and CoA biosynthesis